Nucleotide metabolism - Dyella sp. M7H15-1
KEGG pathway dye01232
Organism: Dyella sp. M7H15-1 (Prokaryotes > Bacteria > other Gammaproteobacteria > Dyella)
Derived from the reference map by orthology, which does not show that the pathway is active here.
Class: Pathway map

Deoxyribonucleotide biosynthesis, ADP/GDP/CDP/UDP => dATP/dGTP/dCTP/dUTP (module M00053, complete in this genome)
(1) ADP => dADP. dADP + Thioredoxin disulfide + H2O <=> Thioredoxin + ADP (R02017, EC 1.17.4.1). Catalysed by ribonucleoside-diphosphate reductase alpha chain: EO087_13120, EO087_14490; ribonucleoside-diphosphate reductase beta chain: EO087_13110.
(2) dADP <=> dATP. ATP + dADP <=> ADP + dATP (R01137, EC 2.7.4.6). Catalysed by nucleoside-diphosphate kinase: EO087_00915.
(3) New starting compound: GDP => dGDP. dGDP + Thioredoxin disulfide + H2O <=> GDP + Thioredoxin (R02019, EC 1.17.4.1). Catalysed by ribonucleoside-diphosphate reductase alpha chain: EO087_13120, EO087_14490; ribonucleoside-diphosphate reductase beta chain: EO087_13110.
(4) dGDP <=> dGTP. ATP + dGDP <=> ADP + dGTP (R01857, EC 2.7.4.6). Catalysed by nucleoside-diphosphate kinase: EO087_00915.
(5) New starting compound: CDP => dCDP. dCDP + Thioredoxin disulfide + H2O <=> Thioredoxin + CDP (R02024, EC 1.17.4.1). Catalysed by ribonucleoside-diphosphate reductase alpha chain: EO087_13120, EO087_14490; ribonucleoside-diphosphate reductase beta chain: EO087_13110.
(6) dCDP <=> dCTP. ATP + dCDP <=> ADP + dCTP (R02326, EC 2.7.4.6). Catalysed by nucleoside-diphosphate kinase: EO087_00915.
(7) New starting compound: UDP <=> dUDP. dUDP + Thioredoxin disulfide + H2O <=> Thioredoxin + UDP (R02018, EC 1.17.4.1). Catalysed by ribonucleoside-diphosphate reductase alpha chain: EO087_13120, EO087_14490; ribonucleoside-diphosphate reductase beta chain: EO087_13110.
(8) dUDP <=> dUTP. ATP + dUDP <=> ADP + dUTP (R02331, EC 2.7.4.6). Catalysed by nucleoside-diphosphate kinase: EO087_00915.

Pyrimidine deoxyribonucleotide biosynthesis, UDP => dTTP (module M00938, complete in this genome)
(1) UDP <=> dUDP. Reaction R02018 (EO087_13120, EO087_14490, EO087_13110), as in step 7 of module M00053.
(2) dUDP <=> dUTP. Reaction R02331 (EO087_00915), as in step 8 of module M00053.
(3) dUTP => dUMP. dUTP + H2O <=> dUMP + Diphosphate (R02100, EC 3.6.1.23). Catalysed by dUTP diphosphatase: EO087_12310.
(4) dUMP => dTMP. dUMP + 5,10-Methylenetetrahydrofolate <=> Dihydrofolate + dTMP (R02101, EC 2.1.1.45). Catalysed by thymidylate synthase: EO087_04655.
(5) dTMP => dTDP. ATP + dTMP <=> ADP + dTDP (R02094, EC 2.7.4.9). Catalysed by dTMP kinase: EO087_07670.
(6) dTDP <=> dTTP. ATP + dTDP <=> ADP + dTTP (R02093, EC 2.7.4.6). Catalysed by nucleoside-diphosphate kinase: EO087_00915.

Guanine ribonucleotide biosynthesis, IMP => GDP,GTP (module M00050, complete in this genome)
(1) IMP => Xanthosine 5'-phosphate. IMP + NAD+ + H2O <=> Xanthosine 5'-phosphate + NADH + H+ (R01130, EC 1.1.1.205). Catalysed by IMP dehydrogenase: guaB (EO087_00960).
(2) Xanthosine 5'-phosphate => GMP. ATP + Xanthosine 5'-phosphate + Ammonia <=> AMP + Diphosphate + GMP (R01230, EC 6.3.5.2). Catalysed by GMP synthase (glutamine-hydrolysing): EO087_00965, EO087_09335. Alternatively: ATP + Xanthosine 5'-phosphate + L-Glutamine + H2O <=> AMP + Diphosphate + GMP + L-Glutamate (R01231, EC 6.3.5.2). Catalysed by GMP synthase (glutamine-hydrolysing): EO087_00965, EO087_09335.
(3) GMP <=> GDP. ATP + GMP <=> ADP + GDP (R00332, EC 2.7.4.8). Catalysed by guanylate kinase: EO087_10410.
(4) GDP <=> GTP. ATP + GDP <=> ADP + GTP (R00330, EC 2.7.4.6). Catalysed by nucleoside-diphosphate kinase: EO087_00915.

Pyrimidine ribonucleotide biosynthesis, UMP => UDP/UTP,CDP/CTP (module M00052, complete in this genome)
(1) UMP <=> UDP. ATP + UMP <=> ADP + UDP (R00158, EC 2.7.4.22). Catalysed by uridylate kinase: EO087_05505.
(2) UDP <=> UTP. ATP + UDP <=> ADP + UTP (R00156, EC 2.7.4.6). Catalysed by nucleoside-diphosphate kinase: EO087_00915.
(3) UTP => CTP. ATP + UTP + Ammonia <=> ADP + Orthophosphate + CTP (R00571, EC 6.3.4.2). Catalysed by CTP synthase: EO087_03530. Alternatively: ATP + UTP + L-Glutamine + H2O <=> ADP + Orthophosphate + CTP + L-Glutamate (R00573, EC 6.3.4.2). Catalysed by CTP synthase: EO087_03530.
(4) CTP <=> CDP. ATP + CDP <=> ADP + CTP (R00570, EC 2.7.4.6). Catalysed by nucleoside-diphosphate kinase: EO087_00915.

Adenine ribonucleotide biosynthesis, IMP => ADP,ATP (module M00049, complete in this genome)
(1) IMP => N6-(1,2-Dicarboxyethyl)-AMP. GTP + IMP + L-Aspartate <=> GDP + Orthophosphate + N6-(1,2-Dicarboxyethyl)-AMP (R01135, EC 6.3.4.4). Catalysed by adenylosuccinate synthase: EO087_04915.
(2) N6-(1,2-Dicarboxyethyl)-AMP => AMP. N6-(1,2-Dicarboxyethyl)-AMP <=> Fumarate + AMP (R01083, EC 4.3.2.2). Catalysed by adenylosuccinate lyase: EO087_06790.
(3) AMP <=> ADP. ATP + AMP <=> 2 ADP (R00127, EC 2.7.4.3). Catalysed by adenylate kinase: EO087_09085.
(4) ADP <=> ATP. ATP + NDP <=> ADP + Nucleoside triphosphate (R00331, EC 2.7.4.6). Catalysed by nucleoside-diphosphate kinase: EO087_00915.

Adenine ribonucleotide degradation, AMP => Urate (module M00958, partly present)
(1) AMP => IMP. Reaction R00181. No gene is listed for this step.
(2) IMP => Inosine. IMP + H2O <=> Inosine + Orthophosphate (R01126, EC 3.1.3.5). Catalysed by 5'-nucleotidase: EO087_07120; 5'/3'-nucleotidase: surE (EO087_04125).
(3) From the substrate of step 1: AMP => Adenosine. AMP + H2O <=> Adenosine + Orthophosphate (R00183, EC 3.1.3.5). Catalysed by 5'-nucleotidase: EO087_07120; 5'/3'-nucleotidase: surE.
(4) Adenosine => Inosine. Adenosine + H2O <=> Inosine + Ammonia (R01560, EC 3.5.4.4). Catalysed by adenosine deaminase: EO087_05660; purine-nucleoside/S-methyl-5'-thioadenosine phosphorylase / adenosine deaminase: pgeF (EO087_08070).
(5) Inosine <=> Hypoxanthine. Inosine + Orthophosphate <=> Hypoxanthine + alpha-D-Ribose 1-phosphate (R01863, EC 2.4.2.1). Catalysed by purine-nucleoside/S-methyl-5'-thioadenosine phosphorylase / adenosine deaminase: pgeF.
(6) Hypoxanthine => Xanthine. Reaction R01768 or R01769. No gene is listed for this step.
(7) Xanthine => Urate. Reaction R02103 or R02107. No gene is listed for this step.

Guanine ribonucleotide degradation, GMP => Urate (module M00959, partly present)
(1) GMP => Guanosine. GMP + H2O <=> Guanosine + Orthophosphate (R01227, EC 3.1.3.5). Catalysed by 5'-nucleotidase: EO087_07120; 5'/3'-nucleotidase: surE.
(2) Guanosine <=> Guanine. Guanosine + Orthophosphate <=> Guanine + alpha-D-Ribose 1-phosphate (R02147, EC 2.4.2.1). Catalysed by purine-nucleoside/S-methyl-5'-thioadenosine phosphorylase / adenosine deaminase: pgeF.
(3) Guanine => Xanthine. Reaction R01676. No gene is listed for this step.
(4) Xanthine => Urate. Reaction R02103 or R02107. No gene is listed for this step.

Further reactions
- AMP => Adenine. AMP + H2O <=> Adenine + D-Ribose 5-phosphate (R00182, EC 3.2.2.4). Catalysed by AMP nucleosidase: EO087_13585; pyrimidine/purine-5'-nucleotide nucleosidase: EO087_04685.
- Adenine <=> AMP. AMP + Diphosphate <=> Adenine + 5-Phospho-alpha-D-ribose 1-diphosphate (R00190, EC 2.4.2.7). Catalysed by adenine phosphoribosyltransferase: EO087_04635.
- Hypoxanthine => IMP. IMP + Diphosphate <=> Hypoxanthine + 5-Phospho-alpha-D-ribose 1-diphosphate (R01132, EC 2.4.2.8). Catalysed by hypoxanthine phosphoribosyltransferase: EO087_14645.
- dGMP => Deoxyguanosine. dGMP + H2O <=> Deoxyguanosine + Orthophosphate (R01968, EC 3.1.3.5). Catalysed by 5'-nucleotidase: EO087_07120; 5'/3'-nucleotidase: surE.
- Guanine => GMP. GMP + Diphosphate <=> Guanine + 5-Phospho-alpha-D-ribose 1-diphosphate (R01229, EC 2.4.2.8). Catalysed by hypoxanthine phosphoribosyltransferase: EO087_14645.
- dGMP <=> dGDP. ATP + dGMP <=> ADP + dGDP (R02090, EC 2.7.4.8). Catalysed by guanylate kinase: EO087_10410.
- CMP => Cytosine. CMP + H2O <=> Cytosine + D-Ribose 5-phosphate (R00510, EC 3.2.2.10). Catalysed by pyrimidine/purine-5'-nucleotide nucleosidase: EO087_04685.
- Uracil => UMP. UMP + Diphosphate <=> Uracil + 5-Phospho-alpha-D-ribose 1-diphosphate (R00966, EC 2.4.2.9). Catalysed by uracil phosphoribosyltransferase: EO087_01025.
- UMP => Uridine. UMP + H2O <=> Uridine + Orthophosphate (R00963, EC 3.1.3.5). Catalysed by 5'-nucleotidase: EO087_07120; 5'/3'-nucleotidase: surE.
- UMP => Uracil. UMP + H2O <=> Uracil + D-Ribose 5-phosphate (R12955, EC 3.2.2.10). Catalysed by pyrimidine/purine-5'-nucleotide nucleosidase: EO087_04685.
- CMP => Cytidine. CMP + H2O <=> Cytidine + Orthophosphate (R00511, EC 3.1.3.5). Catalysed by 5'-nucleotidase: EO087_07120; 5'/3'-nucleotidase: surE.
- CMP <=> CDP. ATP + CMP <=> ADP + CDP (R00512, EC 2.7.4.25). Catalysed by CMP/dCMP kinase: EO087_03120.
- dUMP => dUDP. ATP + dUMP <=> ADP + dUDP (R02098, EC 2.7.4.9). Catalysed by dTMP kinase: EO087_07670.
- dUMP => Deoxyuridine. dUMP + H2O <=> Deoxyuridine + Orthophosphate (R02102, EC 3.1.3.5). Catalysed by 5'-nucleotidase: EO087_07120; 5'/3'-nucleotidase: surE.
- dCMP => Deoxycytidine. dCMP + H2O <=> Deoxycytidine + Orthophosphate (R01664, EC 3.1.3.5). Catalysed by 5'-nucleotidase: EO087_07120; 5'/3'-nucleotidase: surE.
- dCMP <=> dCDP. ATP + dCMP <=> ADP + dCDP (R01665, EC 2.7.4.25). Catalysed by CMP/dCMP kinase: EO087_03120.
- dCTP => dUTP. dCTP + H2O <=> dUTP + Ammonia (R02325, EC 3.5.4.13). Catalysed by dCTP deaminase: EO087_02185.
- dTMP => Thymidine. dTMP + H2O <=> Thymidine + Orthophosphate (R01569, EC 3.1.3.5). Catalysed by 5'-nucleotidase: EO087_07120; 5'/3'-nucleotidase: surE.
- dTMP => Thymine. dTMP + H2O <=> Thymine + 2-Deoxy-D-ribose 1-phosphate (R12956, EC 3.2.2.10). Catalysed by pyrimidine/purine-5'-nucleotide nucleosidase: EO087_04685.
- dTTP => dTMP. dTTP + H2O <=> dTMP + Diphosphate (R11323, EC 3.6.1.9, 3.6.1.-). Catalysed by nucleoside triphosphate diphosphatase: EO087_14845; nucleoside triphosphate pyrophosphatase: EO087_09775.
- Adenosine <=> AMP. ATP + Adenosine <=> ADP + AMP (R00185, EC 2.7.1.20). Catalysed by adenosine kinase: EO087_01220.
- Adenosine <=> Adenine. Adenosine + Orthophosphate <=> Adenine + alpha-D-Ribose 1-phosphate (R01561, EC 2.4.2.1). Catalysed by purine-nucleoside/S-methyl-5'-thioadenosine phosphorylase / adenosine deaminase: pgeF.
- Xanthine => Xanthosine 5'-phosphate. Xanthosine 5'-phosphate + Diphosphate <=> Xanthine + 5-Phospho-alpha-D-ribose 1-diphosphate (R02142, EC 2.4.2.8). Catalysed by hypoxanthine phosphoribosyltransferase: EO087_14645.
- Xanthosine 5'-phosphate => Xanthosine. Xanthosine 5'-phosphate + H2O <=> Xanthosine + Orthophosphate (R02719, EC 3.1.3.5). Catalysed by 5'-nucleotidase: EO087_07120; 5'/3'-nucleotidase: surE.
- ATP => AMP. ATP + H2O <=> AMP + Diphosphate (R00087, EC 3.6.1.9). Catalysed by nucleoside triphosphate diphosphatase: EO087_14845.
- GTP => GMP. GTP + H2O <=> GMP + Diphosphate (R00426, EC 3.6.1.9). Catalysed by nucleoside triphosphate diphosphatase: EO087_14845.
- UTP => UMP. UTP + H2O <=> UMP + Diphosphate (R00662, EC 3.6.1.9, 3.6.1.-). Catalysed by nucleoside triphosphate diphosphatase: EO087_14845; nucleoside triphosphate pyrophosphatase: EO087_09775.
- CTP => CMP. CTP + H2O <=> CMP + Diphosphate (R00515, EC 3.6.1.9, 3.6.1.-). Catalysed by nucleoside triphosphate diphosphatase: EO087_14845; nucleoside triphosphate pyrophosphatase: EO087_09775.
- XTP => Xanthosine 5'-phosphate. XTP + H2O <=> Xanthosine 5'-phosphate + Diphosphate (R02720, EC 3.6.1.66). Catalysed by XTP/dITP diphosphohydrolase: rdgB (EO087_10440).
- dIDP <=> dITP. ATP + dIDP <=> ADP + dITP (R03530, EC 2.7.4.6). Catalysed by nucleoside-diphosphate kinase: EO087_00915.
- dITP => 2'-Deoxyinosine 5'-phosphate. dITP + H2O <=> 2'-Deoxyinosine 5'-phosphate + Diphosphate (R03531, EC 3.6.1.66). Catalysed by XTP/dITP diphosphohydrolase: rdgB.
- 2'-Deoxyinosine 5'-phosphate => Deoxyinosine. 2'-Deoxyinosine 5'-phosphate + H2O <=> Deoxyinosine + Orthophosphate (R12958, EC 3.1.3.5). Catalysed by 5'-nucleotidase: EO087_07120; 5'/3'-nucleotidase: surE.
- IDP <=> ITP. ATP + IDP <=> ADP + ITP (R00722, EC 2.7.4.6). Catalysed by nucleoside-diphosphate kinase: EO087_00915.
- dAMP <=> dADP. ATP + dAMP <=> ADP + dADP (R01547, EC 2.7.4.3). Catalysed by adenylate kinase: EO087_09085.
- dAMP => Deoxyadenosine. dAMP + H2O <=> Deoxyadenosine + Orthophosphate (R02088, EC 3.1.3.5). Catalysed by 5'-nucleotidase: EO087_07120; 5'/3'-nucleotidase: surE.
- Deoxyadenosine => Deoxyinosine. Deoxyadenosine + H2O <=> Deoxyinosine + Ammonia (R02556, EC 3.5.4.4). Catalysed by adenosine deaminase: EO087_05660.

Modules complete in this genome
- Adenine ribonucleotide biosynthesis, IMP => ADP,ATP (M00049)
- Guanine ribonucleotide biosynthesis, IMP => GDP,GTP (M00050)
- Pyrimidine ribonucleotide biosynthesis, UMP => UDP/UTP,CDP/CTP (M00052)
- Deoxyribonucleotide biosynthesis, ADP/GDP/CDP/UDP => dATP/dGTP/dCTP/dUTP (M00053)
- Pyrimidine deoxyribonucleotide biosynthesis, UDP => dTTP (M00938)
